Fatty acid elongation in Lacticaseibacillus casei LC2W
Subsystem of Lactobacillus casei LC2W (Tjmoutinho/Lactobacillus), a genome-scale metabolic model of Lacticaseibacillus casei LC2W. It holds 6 reactions and 1 gene.
The model file names no subsystems; reactions are grouped by the subsystem or pathway that their identifiers have in BiGG, VMH, KEGG or MetaCyc, so a group may be only a fragment of its pathway.

1. Hexanoyl-CoA:acetyl-CoA C-acyltransferase, EC 2.3.1.16
   Acetyl-CoA + Hexanoyl-CoA <=> CoA + 3-Oxooctanoyl-CoA  (cytosol)
   Genes: 999378_._3_._peg_._1928

2. Octanoyl-CoA:acetyl-CoA C-acyltransferase, EC 2.3.1.16
   Acetyl-CoA + Octanoyl-CoA <=> CoA + 3-Oxodecanoyl-CoA  (cytosol)
   Genes: 999378_._3_._peg_._1928

3. myristoyl-CoA:acetylCoA C-myristoyltransferase, EC 2.3.1.155, 2.3.1.16
   Acetyl-CoA + Myristoyl-CoA <=> CoA + 3-Oxopalmitoyl-CoA  (cytosol)
   Genes: 999378_._3_._peg_._1928

4. Decanoyl-CoA:acetyl-CoA C-acyltransferase, EC 2.3.1.16
   Acetyl-CoA + Decanoyl-CoA <=> CoA + 3-Oxododecanoyl-CoA  (cytosol)
   Genes: 999378_._3_._peg_._1928

5. butanoyl-CoA:acetyl-CoA C-butanoyltransferase, EC 2.3.1.16, 2.3.1.9
   Acetyl-CoA + Butyryl-CoA <=> CoA + 3-Oxohexanoyl-CoA  (cytosol)
   Genes: 999378_._3_._peg_._1928 or 999378_._3_._peg_._1928

6. Lauroyl-CoA:acetyl-CoA C-acyltransferase, EC 2.3.1.16
   Acetyl-CoA + Lauroyl-CoA <=> CoA + 3-Oxotetradecanoyl-CoA  (cytosol)
   Genes: 999378_._3_._peg_._1928